# Riboflavin metabolism - Synechococcus sp. KORDI-52
KEGG pathway synd00740
Organism: Synechococcus sp. KORDI-52 (Prokaryotes > Bacteria > Cyanobacteriota > Synechococcus)
Projected from a reference pathway through KEGG orthologs, so not all of it need apply to this organism.
Class: Metabolism > Metabolism of cofactors and vitamins

Riboflavin biosynthesis, plants and bacteria, GTP => riboflavin/FMN/FAD (module M00125, partly present)
1) GTP => 2,5-Diamino-6-(5-phospho-D-ribosylamino)pyrimidin-4(3H)-one. GTP + 4 H2O <=> Formate + 2,5-Diamino-6-(5-phospho-D-ribosylamino)pyrimidin-4(3H)-one + 2 Orthophosphate (R00425, EC 3.5.4.25). Catalysed by 3,4-dihydroxy 2-butanone 4-phosphate synthase / GTP cyclohydrolase II: KR52_09545.
2) 2,5-Diamino-6-(5-phospho-D-ribosylamino)pyrimidin-4(3H)-one => 5-Amino-6-(5'-phosphoribosylamino)uracil. 2,5-Diamino-6-(5-phospho-D-ribosylamino)pyrimidin-4(3H)-one + H2O <=> 5-Amino-6-(5'-phosphoribosylamino)uracil + Ammonia (R03459, EC 3.5.4.26). Catalysed by diaminohydroxyphosphoribosylaminopyrimidine deaminase / 5-amino-6-(5-phosphoribosylamino)uracil reductase: KR52_12335.
3) 5-Amino-6-(5'-phosphoribosylamino)uracil => 5-Amino-6-(5'-phospho-D-ribitylamino)uracil. 5-Amino-6-(5'-phospho-D-ribitylamino)uracil + NADP+ <=> 5-Amino-6-(5'-phosphoribosylamino)uracil + NADPH + H+ (R03458, EC 1.1.1.193). Catalysed by diaminohydroxyphosphoribosylaminopyrimidine deaminase / 5-amino-6-(5-phosphoribosylamino)uracil reductase: KR52_12335.
4) 5-Amino-6-(5'-phospho-D-ribitylamino)uracil => 5-Amino-6-(1-D-ribitylamino)uracil. Reaction R07280. No gene is listed for this step.
5) New starting compound: D-Ribulose 5-phosphate => L-3,4-Dihydroxybutan-2-one 4-phosphate. D-Ribulose 5-phosphate <=> L-3,4-Dihydroxybutan-2-one 4-phosphate + Formate (R07281, EC 4.1.99.12). Catalysed by 3,4-dihydroxy 2-butanone 4-phosphate synthase / GTP cyclohydrolase II: KR52_09545.
6) 5-Amino-6-(1-D-ribitylamino)uracil + L-3,4-Dihydroxybutan-2-one 4-phosphate => 6,7-Dimethyl-8-(D-ribityl)lumazine. 5-Amino-6-(1-D-ribitylamino)uracil + L-3,4-Dihydroxybutan-2-one 4-phosphate <=> 6,7-Dimethyl-8-(D-ribityl)lumazine + 2 H2O + Orthophosphate (R04457, EC 2.5.1.78). Catalysed by 6,7-dimethyl-8-ribityllumazine synthase: KR52_02090.
7) 6,7-Dimethyl-8-(D-ribityl)lumazine => Riboflavin. 2 6,7-Dimethyl-8-(D-ribityl)lumazine <=> Riboflavin + 5-Amino-6-(1-D-ribitylamino)uracil (R00066, EC 2.5.1.9). Catalysed by riboflavin synthase: KR52_13975.
8) Riboflavin => FMN. ATP + Riboflavin <=> ADP + FMN (R00549, EC 2.7.1.26). Catalysed by riboflavin kinase / FMN adenylyltransferase: KR52_12425.
9) FMN => FAD. ATP + FMN <=> Diphosphate + FAD (R00161, EC 2.7.7.2). Catalysed by riboflavin kinase / FMN adenylyltransferase: KR52_12425.

Further reactions
  Dimethylallyl phosphate + Reduced FMN => Prenylated FMNH2. Dimethylallyl phosphate + Reduced FMN <=> Prenylated FMNH2 + Orthophosphate (R11225, EC 2.5.1.129). Catalysed by flavin prenyltransferase: KR52_09930.
  Dimethylallyl diphosphate => Dimethylallyl phosphate. Dimethylallyl diphosphate + H2O <=> Dimethylallyl phosphate + Orthophosphate (R12896, EC 3.6.1.-). Catalysed by ADP-ribose diphosphatase: KR52_01430.
